One subsystem of Core_model_1_0_0_alpha (Subasree514/Flux_Simulations), a genome-scale metabolic model of an organism or community that the file does not name: 3 reactions.

reaction | equation | compartment | EC | gene rule | PMID
PSII-RXN:NIL | 2 PLASTOQUINONE [plastid] + 4 H+ [plastid] + 4 Photon [plastid] + 2 H2O [plastid] -> OXYGEN-MOLECULE [plastid] + 2 PLASTOQUINOL_1 [plastid] + 4 H+ [thylakoid] | several | 1.10.3.- | - | -
1.18.1.2-RXN:Ferredoxin--NADP(+) reductase | NADP + H+ + 2 Reduced_ferredoxins <-> NADPH + 2 Oxidized_ferredoxins | plastid | 1.18.1.2 | - | -
RXN490-3650:NIL | Oxidized_ferredoxins + Photon + Plastocyanin_Reduced -> Oxidized_Plastocyanins + Reduced_ferredoxins | plastid | 1.97.1.- | - | -

Subsystem: photosynthesis light reactions